A KEGG organism pathway
Organism: Mycolicibacterium gilvum Spyr1 (Prokaryotes > Bacteria > Actinomycetota > Mycolicibacterium)
Projected from a reference pathway through KEGG orthologs, so not all of it need apply to this organism.

## Reaction sequence 1
Step 1: D-Glyceraldehyde 3-phosphate + Pyruvate <=> 1-Deoxy-D-xylulose 5-phosphate. Pyruvate + D-Glyceraldehyde 3-phosphate <=> 1-Deoxy-D-xylulose 5-phosphate + CO2 (R05636, EC 2.2.1.7). Catalysed by 1-deoxy-D-xylulose-5-phosphate synthase: Mspyr1_32680.
Step 2: 1-Deoxy-D-xylulose 5-phosphate => 2-C-Methyl-D-erythritol 4-phosphate. 2-C-Methyl-D-erythritol 4-phosphate + NADP+ <=> 1-Deoxy-D-xylulose 5-phosphate + NADPH + H+ (R05688, EC 1.1.1.267). Catalysed by 1-deoxy-D-xylulose-5-phosphate reductoisomerase: Mspyr1_34260.
Step 3: 2-C-Methyl-D-erythritol 4-phosphate => 4-(Cytidine 5'-diphospho)-2-C-methyl-D-erythritol. 2-C-Methyl-D-erythritol 4-phosphate + CTP <=> 4-(Cytidine 5'-diphospho)-2-C-methyl-D-erythritol + Diphosphate (R05633, EC 2.7.7.60). Catalysed by 2-C-methyl-D-erythritol 4-phosphate cytidylyltransferase: Mspyr1_19550, Mspyr1_19560.
Step 4: 4-(Cytidine 5'-diphospho)-2-C-methyl-D-erythritol => 2-Phospho-4-(cytidine 5'-diphospho)-2-C-methyl-D-erythritol. 4-(Cytidine 5'-diphospho)-2-C-methyl-D-erythritol + ATP <=> 2-Phospho-4-(cytidine 5'-diphospho)-2-C-methyl-D-erythritol + ADP (R05634, EC 2.7.1.148). Catalysed by 4-diphosphocytidyl-2-C-methyl-D-erythritol kinase: Mspyr1_13370.
Step 5: 2-Phospho-4-(cytidine 5'-diphospho)-2-C-methyl-D-erythritol => 2-C-Methyl-D-erythritol 2,4-cyclodiphosphate. 2-Phospho-4-(cytidine 5'-diphospho)-2-C-methyl-D-erythritol <=> 2-C-Methyl-D-erythritol 2,4-cyclodiphosphate + CMP (R05637, EC 4.6.1.12). Catalysed by 2-C-methyl-D-erythritol 2,4-cyclodiphosphate synthase: Mspyr1_47220.
Step 6: 2-C-Methyl-D-erythritol 2,4-cyclodiphosphate => 1-Hydroxy-2-methyl-2-butenyl 4-diphosphate. 2-C-Methyl-D-erythritol 2,4-cyclodiphosphate + 2 Reduced ferredoxin <=> 1-Hydroxy-2-methyl-2-butenyl 4-diphosphate + H2O + 2 Oxidized ferredoxin (R08689, EC 1.17.7.1). Catalysed by (E)-4-hydroxy-3-methylbut-2-enyl-diphosphate synthase: Mspyr1_34240. Alternatively: 1-Hydroxy-2-methyl-2-butenyl 4-diphosphate + H2O + Oxidized flavodoxin <=> 2-C-Methyl-D-erythritol 2,4-cyclodiphosphate + Reduced flavodoxin (R10859, EC 1.17.7.3). Catalysed by (E)-4-hydroxy-3-methylbut-2-enyl-diphosphate synthase: Mspyr1_34240.
Step 7: 1-Hydroxy-2-methyl-2-butenyl 4-diphosphate => Isopentenyl diphosphate. 1-Hydroxy-2-methyl-2-butenyl 4-diphosphate + 2 Reduced ferredoxin + 2 H+ <=> Isopentenyl diphosphate + 2 Oxidized ferredoxin + H2O (R05884, EC 1.17.7.4). Catalysed by 4-hydroxy-3-methylbut-2-en-1-yl diphosphate reductase: Mspyr1_15030.
Step 8: Isopentenyl diphosphate <=> Dimethylallyl diphosphate (R01123, EC 5.3.3.2). Catalysed by isopentenyl-diphosphate Delta-isomerase: Mspyr1_12430, Mspyr1_35300.

## Reaction sequence 2
Step 1: Dimethylallyl diphosphate + Isopentenyl diphosphate => Geranyl diphosphate. Dimethylallyl diphosphate + Isopentenyl diphosphate <=> Diphosphate + Geranyl diphosphate (R01658, EC 2.5.1.1). Catalysed by geranylgeranyl diphosphate synthase, type I: Mspyr1_12490, Mspyr1_23080.
Step 2: Geranyl diphosphate + Isopentenyl diphosphate => trans,trans-Farnesyl diphosphate. Geranyl diphosphate + Isopentenyl diphosphate <=> Diphosphate + trans,trans-Farnesyl diphosphate (R02003, EC 2.5.1.10). Catalysed by geranylgeranyl diphosphate synthase, type I: Mspyr1_12490, Mspyr1_23080.
Step 3: trans,trans-Farnesyl diphosphate + Isopentenyl diphosphate => Geranylgeranyl diphosphate. trans,trans-Farnesyl diphosphate + Isopentenyl diphosphate <=> Diphosphate + Geranylgeranyl diphosphate (R02061, EC 2.5.1.29). Catalysed by geranylgeranyl diphosphate synthase, type I: Mspyr1_12490, Mspyr1_23080.

## Further reactions
* Acetyl-CoA <=> Acetoacetyl-CoA. 2 Acetyl-CoA <=> CoA + Acetoacetyl-CoA (R00238, EC 2.3.1.16, 2.3.1.9). Catalysed by acetyl-CoA C-acetyltransferase: Mspyr1_03430, Mspyr1_09200, Mspyr1_10730, Mspyr1_11920, Mspyr1_12690, Mspyr1_14640, Mspyr1_17730, Mspyr1_19320, Mspyr1_26710, Mspyr1_37050, Mspyr1_37170, Mspyr1_48300.
* Geranyl diphosphate + Isopentenyl diphosphate => 2-cis,6-trans-Farnesyl diphosphate. Geranyl diphosphate + Isopentenyl diphosphate <=> 2-cis,6-trans-Farnesyl diphosphate + Diphosphate (R08528, EC 2.5.1.68). Catalysed by short-chain Z-isoprenyl diphosphate synthase: Mspyr1_14790, Mspyr1_40870.
* 2-cis,6-trans-Farnesyl diphosphate => trans,octacis-Decaprenyl diphosphate. 2-cis,6-trans-Farnesyl diphosphate + 7 Isopentenyl diphosphate <=> trans,octacis-Decaprenyl diphosphate + 7 Diphosphate (R09244, EC 2.5.1.86). Catalysed by trans,polycis-decaprenyl diphosphate synthase: Mspyr1_21510.
* 1-Hydroxy-2-methyl-2-butenyl 4-diphosphate => Dimethylallyl diphosphate. Dimethylallyl diphosphate + 2 Oxidized ferredoxin + H2O <=> 1-Hydroxy-2-methyl-2-butenyl 4-diphosphate + 2 Reduced ferredoxin + 2 H+ (R08210, EC 1.17.7.4). Catalysed by 4-hydroxy-3-methylbut-2-en-1-yl diphosphate reductase: Mspyr1_15030.

## Compounds on the reference map, across all species
Pyruvate; Acetyl-CoA; D-Glyceraldehyde 3-phosphate; Isopentenyl diphosphate; Dimethylallyl diphosphate; Acetoacetyl-CoA; Geranyl diphosphate; Geranylgeranyl diphosphate; (S)-3-Hydroxy-3-methylglutaryl-CoA; (R)-Mevalonate; trans,trans-Farnesyl diphosphate; (R)-5-Phosphomevalonate; (2E,6E)-Farnesol; (R)-5-Diphosphomevalonate; all-trans-Hexaprenyl diphosphate; cis-1,4-Polyisoprene; 2-trans,6-trans-Farnesal; all-trans-Nonaprenyl diphosphate; all-trans-Octaprenyl diphosphate; all-trans-Heptaprenyl diphosphate; all-trans-Pentaprenyl diphosphate; Protein C-terminal S-farnesyl-L-cysteine; di-trans,poly-cis-Undecaprenyl diphosphate; Protein C-terminal S-farnesyl-L-cysteine methyl ester; Phytyl diphosphate; ditrans,polycis-Polyprenyl diphosphate; Polyprenol; 2-C-Methyl-D-erythritol 4-phosphate; 4-(Cytidine 5'-diphospho)-2-C-methyl-D-erythritol; 2-Phospho-4-(cytidine 5'-diphospho)-2-C-methyl-D-erythritol; 1-Deoxy-D-xylulose 5-phosphate; 2-C-Methyl-D-erythritol 2,4-cyclodiphosphate; 1-Hydroxy-2-methyl-2-butenyl 4-diphosphate; Isoprene; 2-cis,6-trans-Farnesyl diphosphate; all-trans-Decaprenyl diphosphate; trans,octacis-Decaprenyl diphosphate; Farnesylcysteine; 2-cis,6-cis-Farnesyl diphosphate; tritrans,heptacis-Undecaprenyl diphosphate; trans,polycis-Polyprenyl diphosphate; S-Farnesyl protein; trans,trans-Farnesyl phosphate; Isopentenyl phosphate; (R)-Mevalonate 3-phosphate; (R)-Mevalonate 3,5-bisphosphate; trans-Anhydromevalonate 5-phosphate

This pathway is Terpenoid backbone biosynthesis - Mycolicibacterium gilvum Spyr1.
KEGG pathway msp00900
Class: Metabolism > Metabolism of terpenoids and polyketides

Terpenoids, also known as isoprenoids, are a large class of natural products consisting of isoprene (C5) units. There are two biosynthetic pathways, the mevalonate pathway and the non-mevalonate pathway or the MEP/DOXP pathway, for the terpenoid building blocks: isopentenyl diphosphate (IPP) and dimethylallyl diphosphate (DMAPP). The action of prenyltransferases then generates higher-order building blocks: geranyl diphosphate (GPP), farsenyl diphosphate (FPP), and geranylgeranyl diphosphate (GGPP), which are the precursors of monoterpenoids (C10), sesquiterpenoids (C15), and diterpenoids (C20), respectively. Condensation of these building blocks gives rise to the precursors of sterols (C30) and carotenoids (C40). The MEP/DOXP pathway is absent in higher animals and fungi, but in green plants the MEP/DOXP and mevalonate pathways co-exist in separate cellular compartments. The MEP/DOXP pathway, operating in the plastids, is responsible for the formation of essential oil monoterpenes and linalyl acetate, some sesquiterpenes, diterpenes, and carotenoids and phytol. The mevalonate pathway, operating in the cytosol, gives rise to triterpenes, sterols, and most sesquiterpenes.

## Modules complete in this genome
* C10-C20 isoprenoid biosynthesis, bacteria (M00364)
* C10-C20 isoprenoid biosynthesis, archaea (M00365)
* C5 isoprenoid biosynthesis, non-mevalonate pathway (M00096)

## Related pathways
* Glycolysis / Gluconeogenesis; Steroid biosynthesis; Ubiquinone and other terpenoid-quinone biosynthesis; Cysteine and methionine metabolism; Carotenoid biosynthesis
